Amino Acid Metabolism in Segatella copri DSM 18205
Subsystem of Prevotella copri CB7, DSM 18205 (cgj-tang/MAMBO_MCMC_run), a genome-scale metabolic model of Segatella copri DSM 18205. It holds 3 reactions and 10 genes.
The model file names no subsystems; reactions are grouped by the subsystem or pathway that their identifiers have in BiGG, VMH, KEGG or MetaCyc, so a group may be only a fragment of its pathway.

1. 2-Acetolactate pyruvate-lyase (carboxylating), EC 2.2.1.6
   (S)-2-Acetolactate + Thiamine diphosphate <-> Hydroxy ethyl Thiamin diphosphate + pyruvate  (cytosol)
   Genes: (537011.5.peg.1328 [g37] and 537011.5.peg.1329 [g38]) or (537011.5.peg.3670 [g39] and 537011.5.peg.3671 [g40])

2. Pyridoxine biosynthesis glutamine amidotransferase, EC 2.4.2.-
   Glyceraldehyde 3-phosphate + L-glutamine + D-ribulose 5-phosphate(2-) -> L-glutamate(1-) + 3 H2O + H+ + phosphate + Pyridoxal 5'-phosphate  (cytosol)
   Genes: 0000000.0.peg.2237 [g748] and 0000000.0.peg.2238 [g749] and 0000000.0.peg.3839 [g750] and 0000000.0.peg.3840 [g751]

3. ornithine transacetylase, EC 2.3.1.35
   N(2)-acetyl-L-ornithine + L-glutamate(1-) <-> N-acetyl-L-glutamate(2-) + Ornithine  (cytosol)
   Genes: 537011.5.peg.2264 [g693] or 537011.5.peg.3866 [g694]

Genes: 537011.5.peg.1328, 537011.5.peg.1329, 537011.5.peg.3670, 537011.5.peg.3671, 537011.5.peg.2264, 537011.5.peg.3866, 0000000.0.peg.2237, 0000000.0.peg.2238, 0000000.0.peg.3839, 0000000.0.peg.3840